A KEGG organism pathway
Organism: Pandoraea sp. XY-2 (Prokaryotes > Bacteria > Betaproteobacteria > Pandoraea)
The steps and any description are KEGG's general ones. This genome's genes are matched to them by orthology.

Interactions and regulation (reference wiring, genes placed by orthology):
Key: -> activation, -| inhibition, => induced expression, =| repressed expression, --- binding, -+- dissociation, ..> indirect effect, -/- lost interaction, ... state change.
Orthophosphate is linked to phoR (relation type not given)
phoR -> phoB (phosphorylation)
DRB87_00855 [narL] => narH; narJ; narI
Potassium cation is linked to DRB87_17665 [envZ]/DRB87_13010 [envZ] (relation type not given)
DRB87_17665 [envZ]/DRB87_13010 [envZ] -> ompR/DRB87_13005 [ompR] (phosphorylation)
D-Glucose is linked to DRB87_12355 [rcsC] (relation type not given)
Copper is linked to DRB87_10795 [cusS]/DRB87_11065 [cusS]/DRB87_07335 [cusS] (relation type not given)
DRB87_10795 [cusS]/DRB87_11065 [cusS]/DRB87_07335 [cusS] -> DRB87_10800 [cusR]/DRB87_11060 [cusR]/DRB87_07340 [cusR] (phosphorylation)
DRB87_10800 [cusR]/DRB87_11060 [cusR]/DRB87_07340 [cusR] => DRB87_11180 [cusF]; DRB87_11190 [cusB]; DRB87_11185 [cusA]
DRB87_22305 [baeS] -> DRB87_22310 [baeR] (phosphorylation)
DRB87_22310 [baeR] =| DRB87_17565 [mdtA]
Potassium cation -> DRB87_13895 [kdpD]
DRB87_13895 [kdpD] -> DRB87_13890 [kdpE] (phosphorylation)
DRB87_13890 [kdpE] => DRB87_13910 [kdpA]; kdpB; DRB87_13900 [kdpC]
DRB87_20310 [qseB] => DRB87_04965 [fliC]/DRB87_22360 [fliC]; DRB87_04875 [fliA]/DRB87_22545 [fliA]; motA/DRB87_04880 [motA]; DRB87_22640 [flhD]; DRB87_22635 [flhC]
DRB87_01535 [tctE] group (DRB87_01535 [tctE], DRB87_18145 [tctE], DRB87_22345 [tctE], DRB87_01740 [tctE]) -> DRB87_01735 [tctD] group (DRB87_01735 [tctD], DRB87_18150 [tctD], DRB87_01530 [tctD], DRB87_22340 [tctD]) (phosphorylation)
DRB87_01735 [tctD] group => DRB87_17160 [tctA]; DRB87_17165 [tctB]
DRB87_10140 [glnD] -> DRB87_06080 [glnB]
Nitrogen is linked to DRB87_00940 [ntrY] (relation type not given)
DRB87_00940 [ntrY] -> DRB87_00945 [ntrX] (phosphorylation)
DRB87_00945 [ntrX] => DRB87_07265 [nifA]
ntrC => glnA
Succinate/(S)-Malate/L-Aspartate is linked to DRB87_05705 [dctB]/DRB87_02385 [dctB] (relation type not given)
DRB87_05705 [dctB]/DRB87_02385 [dctB] -> DRB87_05710 [dctD]/DRB87_02390 [dctD] (phosphorylation)
DRB87_05710 [dctD]/DRB87_02390 [dctD] => DRB87_15210 [dctA] group (DRB87_15210 [dctA], DRB87_03420 [dctA], DRB87_18580 [dctA], DRB87_02380 [dctA], DRB87_17145 [dctA])
the complex of DRB87_22615 [cheA]/DRB87_04665 [cheA] + DRB87_22605 [aer] group (DRB87_22605 [aer], DRB87_13310 [tsr], DRB87_12475 [tsr], DRB87_22600 [tsr], DRB87_12115 [mcp], DRB87_22595 [mcp], DRB87_00360 [mcp], DRB87_05055 [mcp], DRB87_20730 [mcp], DRB87_11590 [mcp]) + DRB87_20745 [cheW]/DRB87_22610 [cheW] -> DRB87_04685 [cheY]/DRB87_22575 [cheY]/DRB87_22620 [cheY]; DRB87_22580 [cheB] (phosphorylation)
DRB87_22580 [cheB] -| DRB87_22605 [aer] group (demethylation)
DRB87_22590 [cheR] -> DRB87_22605 [aer] group (methylation)
the complex of DRB87_00615 [wspA] + DRB87_00620 [wspB]/DRB87_00630 [wspD] + DRB87_00635 [wspE] -> DRB87_00645 [wspR]; DRB87_00640 [wspF] (phosphorylation)
DRB87_00640 [wspF] -| DRB87_00615 [wspA] (demethylation)
DRB87_00645 [wspR] is linked to 3',5'-Cyclic diGMP (relation type not given)
DRB87_00625 [wspC] -> DRB87_00615 [wspA] (methylation)
DRB87_04265 [ssrB] => DRB87_04265 [ssrB]
DRB87_01175 [regB] -> DRB87_01170 [regA] (phosphorylation)
DRB87_01170 [regA] => DRB87_05560 [CYC]/DRB87_22050 [CYC]/DRB87_18365 [CYC]; DRB87_07265 [nifA]; petA; DRB87_20955 [CYTB]; DRB87_20950 [CYC1]; DRB87_14510 [cydA]/DRB87_02635 [cydA]; cydB; DRB87_02625 [cydX]
flgM -| DRB87_04875 [fliA]/DRB87_22545 [fliA]

Genes:
phoR (DRB87_15110): phosphate regulon sensor histidine kinase PhoR [K07636; EC 2.7.13.3]
phoB (DRB87_15115): phosphate regulon transcriptional regulatory protein PhoB [K07657]
DRB87_15140: phosphate ABC transporter substrate-binding protein PstS [K02040]
DRB87_17665: two-component sensor histidine kinase [K07638; EC 2.7.13.3]
DRB87_13010: two-component sensor histidine kinase [K07638; EC 2.7.13.3]
ompR (DRB87_17570): DNA-binding response regulator [K07659]
ompR (DRB87_17670): two-component system response regulator OmpR [K07659]
DRB87_13005: two-component system response regulator OmpR [K07659]
DRB87_18710: serine peptidase [K04771; EC 3.4.21.107]
DRB87_22305: signal transduction histidine-protein kinase BaeS [K07642; EC 2.7.13.3]
DRB87_22310: DNA-binding response regulator [K07664]
DRB87_17565: multidrug transporter subunit MdtA [K07799]
DRB87_10795: two-component sensor histidine kinase [K07644; EC 2.7.13.3]
DRB87_11065: HAMP domain-containing protein [K07644; EC 2.7.13.3]
DRB87_07335: two-component sensor histidine kinase [K07644; EC 2.7.13.3]
DRB87_10800: DNA-binding response regulator [K07665]
DRB87_11060: response regulator [K07665]
DRB87_07340: DNA-binding response regulator [K07665]
DRB87_11180: copper-binding protein [K07810]
DRB87_11190: efflux RND transporter periplasmic adaptor subunit [K07798]
DRB87_11185: CusA/CzcA family heavy metal efflux RND transporter [K07787]
DRB87_20310: DNA-binding response regulator [K07666]
DRB87_22640: flagellar transcriptional regulator FlhD [K02403]
DRB87_22635: flagellar transcriptional regulator FlhC [K02402]
DRB87_04965: hypothetical protein [K02406]
DRB87_22360: flagellin [K02406]
DRB87_04875: RNA polymerase sigma factor FliA [K02405]
DRB87_22545: RNA polymerase sigma factor FliA [K02405]
DRB87_04880: flagellar motor stator protein MotA [K02556]
motA (DRB87_22630): flagellar motor stator protein MotA [K02556]
DRB87_13895: two-component system sensor histidine kinase KdbD [K07646; EC 2.7.13.3]
DRB87_13890: two-component system response regulator KdpE [K07667]
DRB87_13910: potassium-transporting ATPase subunit KdpA [K01546]
kdpB (DRB87_13905): K(+)-transporting ATPase subunit B [K01547; EC 7.2.2.6]
DRB87_13900: potassium-transporting ATPase subunit C [K01548]
DRB87_01535: sensor histidine kinase [K07649; EC 2.7.13.3]
DRB87_18145: sensor histidine kinase [K07649; EC 2.7.13.3]
DRB87_22345: sensor histidine kinase [K07649; EC 2.7.13.3]
DRB87_01740: sensor histidine kinase [K07649; EC 2.7.13.3]
DRB87_01735: DNA-binding response regulator [K07774]
DRB87_18150: DNA-binding response regulator [K07774]
DRB87_01530: DNA-binding response regulator [K07774]
DRB87_22340: DNA-binding response regulator [K07774]
DRB87_17160: tripartite tricarboxylate transporter permease [K07793]
DRB87_17165: tripartite tricarboxylate transporter TctB family protein [K07794]
DRB87_02610: heme A synthase [K02259; EC 1.17.99.9]
DRB87_00005: chromosomal replication initiator protein DnaA [K02313]
DRB87_17015: efflux transporter periplasmic adaptor subunit [K18094]
DRB87_17010: hydrophobe/amphiphile efflux-1 family RND transporter [K18095]
DRB87_14325: CoA ester lyase [K01644; EC 4.1.3.34]
DRB87_00855: DNA-binding response regulator [K07684]
narH (DRB87_11825): nitrate reductase subunit beta [K00371; EC 1.7.5.1, 1.7.99.-]
narI (DRB87_11815): respiratory nitrate reductase subunit gamma [K00374; EC 1.7.5.1, 1.7.99.-]
narJ (DRB87_11820): nitrate reductase molybdenum cofactor assembly chaperone [K00373]
DRB87_22350: sensor histidine kinase [K07675; EC 2.7.13.3]
DRB87_12065: histidine kinase [K07675; EC 2.7.13.3]
DRB87_12355: hypothetical protein [K07677; EC 2.7.13.3]
DRB87_12360: DNA-binding response regulator [K07687]
DRB87_17545: DNA-binding response regulator [K07687]
DRB87_22355: DNA-binding response regulator [K07689]
ampC (DRB87_00415): class C beta-lactamase [K01467; EC 3.5.2.6]
DRB87_12400: spore coat U domain-containing protein [K27078]
DRB87_12405: molecular chaperone [K07346]
DRB87_12410: fimbrial biogenesis outer membrane usher protein [K07347]
DRB87_14225: Flp family type IVb pilin [K02651]
DRB87_13225: Flp family type IVb pilin [K02651]
DRB87_13230: Flp family type IVb pilin [K02651]
cpaB (DRB87_14240): Flp pilus assembly protein CpaB [K02279]
cpaB (DRB87_13210): Flp pilus assembly protein CpaB [K02279]
DRB87_14245: hypothetical protein [K02280]
DRB87_13205: type II and III secretion system protein family protein [K02280]
DRB87_14270: pilus assembly protein [K02282]
DRB87_13200: hypothetical protein [K02282]
DRB87_14275: CpaF family protein [K02283; EC 7.4.2.8]
DRB87_13195: CpaF family protein [K02283; EC 7.4.2.8]
DRB87_13190: pilus assembly protein TadB [K12510]
DRB87_14285: type II secretion system F family protein [K12511]
DRB87_13180: pilus assembly protein [K27079]
DRB87_13170: hypothetical protein [K27080]
DRB87_10140: [protein-PII] uridylyltransferase [K00990; EC 2.7.7.59]
DRB87_06080: P-II family nitrogen regulator [K04751]
ntrC (DRB87_09460): nitrogen regulation protein NR(I) [K07712]
glnA (DRB87_09450): type I glutamate--ammonia ligase [K01915; EC 6.3.1.2]
DRB87_00940: PAS domain-containing sensor histidine kinase [K13598; EC 2.7.13.3]
DRB87_00945: sigma-54-dependent Fis family transcriptional regulator [K13599]
DRB87_07265: sigma-54-dependent Fis family transcriptional regulator [K02584]
DRB87_06585: short-chain fatty acid transporter [K02106]
DRB87_14110: acetyl-CoA C-acyltransferase [K00626; EC 2.3.1.9]
DRB87_02100: acetyl-CoA C-acetyltransferase [K00626; EC 2.3.1.9]
DRB87_17265: thiolase domain-containing protein [K00626; EC 2.3.1.9]
DRB87_11605: acetyl-CoA C-acyltransferase [K00626; EC 2.3.1.9]
DRB87_07725: thiolase domain-containing protein [K00626; EC 2.3.1.9]
DRB87_13080: acetyl-CoA C-acyltransferase [K00626; EC 2.3.1.9]
DRB87_13105: acetyl-CoA C-acetyltransferase [K00626; EC 2.3.1.9]
DRB87_05705: sensor histidine kinase [K10125; EC 2.7.13.3]
DRB87_02385: two-component sensor histidine kinase [K10125; EC 2.7.13.3]
DRB87_05710: Fis family transcriptional regulator [K10126]
DRB87_02390: sigma-54-dependent Fis family transcriptional regulator [K10126]
DRB87_15210: C4-dicarboxylate transporter DctA [K11103]
DRB87_03420: C4-dicarboxylate transporter DctA [K11103]
DRB87_18580: C4-dicarboxylate transporter DctA [K11103]
DRB87_02380: C4-dicarboxylate transporter DctA [K11103]
DRB87_17145: C4-dicarboxylate transporter DctA [K11103]
DRB87_19370: general secretion pathway protein GspH [K02650]
DRB87_22590: chemotaxis protein CheR [K00575; EC 2.1.1.80]
DRB87_12115: methyl-accepting chemotaxis protein [K03406]
DRB87_22595: hypothetical protein [K03406]
DRB87_00360: chemotaxis protein [K03406]
DRB87_05055: methyl-accepting chemotaxis protein [K03406]
DRB87_20730: chemotaxis protein [K03406]
DRB87_11590: hypothetical protein [K03406]
DRB87_13310: hypothetical protein [K05874]
DRB87_12475: methyl-accepting chemotaxis protein [K05874]
DRB87_22600: methyl-accepting chemotaxis protein [K05874]
DRB87_22605: chemotaxis protein [K03776]
DRB87_20745: chemotaxis protein CheW [K03408]
DRB87_22610: chemotaxis protein CheW [K03408]
DRB87_22615: chemotaxis protein CheA [K03407; EC 2.7.13.3]
DRB87_04665: chemotaxis protein CheA [K03407; EC 2.7.13.3]
DRB87_04685: response regulator [K03413]
DRB87_22575: chemotaxis protein CheY [K03413]
DRB87_22620: response regulator [K03413]
DRB87_22580: chemotaxis response regulator protein-glutamate methylesterase [K03412; EC 3.1.1.61, 3.5.1.44]
DRB87_00625: hypothetical protein [K13486]
DRB87_00615: methyl-accepting chemotaxis protein [K13487]
DRB87_00620: chemotaxis protein CheW [K13488]
DRB87_00630: chemotaxis protein CheW [K13489]
DRB87_00635: hybrid sensor histidine kinase/response regulator [K13490]
DRB87_00640: chemotaxis response regulator protein-glutamate methylesterase [K13491; EC 3.1.1.61]
DRB87_00645: diguanylate cyclase response regulator [K11444; EC 2.7.7.65]
DRB87_05600: TRAP transporter large permease [K11690]
DRB87_04265: DNA-binding response regulator [K14979]
glnQ (DRB87_00275): glutamine ABC transporter ATP-binding protein [K10004; EC 7.4.2.1]
artP (DRB87_04020): amino acid ABC transporter ATP-binding protein [K10004; EC 7.4.2.1]
DRB87_00270: amino acid ABC transporter permease [K10002]
DRB87_04015: glutamate/aspartate ABC transporter permease GltK [K10002]
DRB87_04010: amino acid ABC transporter permease [K10003]
DRB87_19425: amino acid ABC transporter substrate-binding protein [K10001]
DRB87_00160: glutamate/aspartate ABC transporter substrate-binding protein [K10001]
DRB87_00260: amino acid ABC transporter substrate-binding protein [K10001]
DRB87_04005: glutamate/aspartate ABC transporter substrate-binding protein [K10001]
DRB87_01600: amino acid ABC transporter substrate-binding protein [K10001]
DRB87_14425: Crp/Fnr family transcriptional regulator [K10914]
DRB87_01175: sensor histidine kinase [K15011; EC 2.7.13.3]
DRB87_01170: DNA-binding response regulator [K15012]
petA (DRB87_20960): ubiquinol-cytochrome c reductase iron-sulfur subunit [K00411; EC 7.1.1.8]
DRB87_20955: cytochrome b [K00412]
DRB87_20950: cytochrome c1 [K00413]
DRB87_05560: cytochrome C' [K08738]
DRB87_22050: cytochrome C [K08738]
DRB87_18365: cytochrome c family protein [K08738]
DRB87_14510: cytochrome ubiquinol oxidase subunit I [K00425; EC 7.1.1.7]
DRB87_02635: cytochrome bd-I ubiquinol oxidase subunit CydA [K00425; EC 7.1.1.7]
cydB (DRB87_14515): cytochrome d ubiquinol oxidase subunit II [K00426; EC 7.1.1.7]
cydB (DRB87_02630): cytochrome d ubiquinol oxidase subunit II [K00426; EC 7.1.1.7]
DRB87_02625: cytochrome bd-I oxidase subunit CydX [K00424; EC 7.1.1.7]
DRB87_08200: low molecular weight phosphotyrosine protein phosphatase [K25307; EC 3.1.3.48]
DRB87_21975: UDP-N-acetylglucosamine 2-epimerase (non-hydrolyzing) [K01791; EC 5.1.3.14]
DRB87_21970: UDP-N-acetyl-D-mannosamine dehydrogenase [K02472; EC 1.1.1.336]
flgM (DRB87_04890): flagellar biosynthesis anti-sigma factor FlgM [K02398]
flgM (DRB87_22520): flagellar biosynthesis anti-sigma factor FlgM [K02398]

This pathway is Two-component system - Pandoraea sp. XY-2.
KEGG pathway pand02020
Class: Environmental Information Processing > Signal transduction
